AGORA2 Ruminococcaceae nov ERR1022452: Arginine and proline metabolism
Organism: Ruminococcaceae nov ERR1022452
13 reactions and 14 genes.

1. 5-deoxyadenosine nuclosidase (5DOAN)
   5-Deoxyadenosine + H2O => 5-deoxyribose + Adenine  (cytosol)

2. acetylornithine transaminase (ACOTA), EC 2.6.1.11
   N(2)-acetyl-L-ornithine + 2-Oxoglutarate <=> 2-acetamido-5-oxopentanoate + L-glutamate  (cytosol)
   Genes: ERR1022452.contigs.RAST.CDS.777

3. glutamate 5-kinase (GLU5K), EC 2.7.2.11
   ATP + L-glutamate => ADP + L-Glutamate 5-phosphate  (cytosol)
   Genes: ERR1022452.contigs.RAST.CDS.1351

4. Glutamate-5-semialdehyde dehydrogenase, reversible (G5SDr), EC 1.2.1.41
   L-Glutamate 5-phosphate + H+ + NADPH <=> L-Glutamate 5-semialdehyde + NADP+ + phosphate  (cytosol)
   Genes: ERR1022452.contigs.RAST.CDS.1350

5. ornithine transacetylase (ORNTAC), EC 2.3.1.35
   N(2)-acetyl-L-ornithine + L-glutamate <=> N-acetyl-L-glutamate(2-) + Ornithine  (cytosol)
   Genes: ERR1022452.contigs.RAST.CDS.779

6. acetylglutamate kinase (ACGK), EC 2.7.2.8
   N-acetyl-L-glutamate(2-) + ATP => N-acetyl-L-gamma-glutamyl phosphate(3-) + ADP  (cytosol)
   Genes: ERR1022452.contigs.RAST.CDS.778

7. Adenosylmethionine Decarboxylase (ADMDC), EC 4.1.1.50
   S-Adenosyl-L-methionine + H+ => S-Adenosylmethioninamine + CO2  (cytosol)
   Genes: ERR1022452.contigs.RAST.CDS.1363

8. arginine decarboxylase (ARGDC), EC 4.1.1.19
   L-arginine + H+ => agmatinium(2+) + CO2  (cytosol)
   Genes: ERR1022452.contigs.RAST.CDS.735 or ERR1022452.contigs.RAST.CDS.1361

9. agmatinase (AGMT), EC 3.5.3.11
   agmatinium(2+) + H2O => Putrescine + Urea  (cytosol)
   Genes: ERR1022452.contigs.RAST.CDS.1358

10. L-Erythro-4-Hydroxyglutamate:2-Oxoglutarate Aminotransferase (EHGLAT), EC 2.6.1.1
   2-Oxoglutarate + erythro-4-hydroxy-L-glutamate(1-) => 4-hydroxy-2-oxoglutarate(2-) + L-glutamate  (cytosol)
   Genes: ERR1022452.contigs.RAST.CDS.1126 or ERR1022452.contigs.RAST.CDS.2638

11. methylthioadenosine nucleosidase (MTAN), EC 3.2.2.16
   5-Methylthioadenosine + H2O => 5-Methylthio-D-ribose + Adenine  (cytosol)
   Genes: (ERR1022452.contigs.RAST.CDS.3036 or ERR1022452.contigs.RAST.CDS.2015) and (ERR1022452.contigs.RAST.CDS.3036 or ERR1022452.contigs.RAST.CDS.2015)

12. L-ProlineNADP+ 5-oxidoreductase (P5CRyr), EC 1.5.1.2
   NADP+ + L-proline <=> 1-Pyrroline-5-carboxylate + 2 H+ + NADPH  (cytosol)
   Genes: ERR1022452.contigs.RAST.CDS.2225

13. L-ProlineNAD+ 5-Oxidoreductase (PRO1x), EC 1.5.1.2, 1.5.99.8
   NAD+ + L-proline => 1-Pyrroline-5-carboxylate + 2 H+ + NADH  (cytosol)
   Genes: ERR1022452.contigs.RAST.CDS.2225